Path2Models BMID000000142132: Pyruvate metabolism
Organism: Escherichia coli O78:H11 (strain H10407 / ETEC)
42 reactions and 62 genes.
The model assigns no subsystems; reactions are grouped by the KEGG pathway of their KEGG reaction, so a group may be only a fragment of its pathway. Arrows are two-way because the pipeline did not curate directions.

reaction | equation | compartment | EC | gene rule | PMID
Acetyl-CoA:acetyl-CoA C-acetyltransferase | CoA + acetoacetyl-CoA(4-) ⇌ 2 acetyl-CoA(4-) | intracellular | 2.3.1.16, 2.3.1.9 | ETEC_2358 or ETEC_3031 | -
acetyl-CoA:enzyme N6-(dihydrolipoyl)lysine S-acetyltransferase | dihydrolipoylprotein + acetyl-CoA(4-) ⇌ CoA + [Dihydrolipoyllysine-residue acetyltransferase] S-acetyldihydrolipoyllysine | intracellular | 2.3.1.12 | ETEC_0111 or ETEC_0110 or ETEC_0112 | -
R03270 | H(+) + [Dihydrolipoyllysine-residue acetyltransferase] S-acetyldihydrolipoyllysine + Thiamine diphosphate ⇌ 2-Hydroxyethyl-ThPP + Enzyme N6-(lipoyl)lysine | intracellular | 1.2.4.1 | ETEC_0110 or ETEC_0111 or ETEC_0112 | -
pyruvate:thiamin diphosphate acetaldehydetransferase (decarboxylating) | H(+) + H(+) + pyruvate + Thiamine diphosphate ⇌ CO(2) + 2-Hydroxyethyl-ThPP | intracellular | 1.2.4.1, 2.2.1.6, 4.1.1.1 | ETEC_0110 or ETEC_0076 or ETEC_0077 or ETEC_3964 or ETEC_3965 or ETEC_4051 or ETEC_4052 or ETEC_0111 or ETEC_0112 | -
ATP:oxaloacetate carboxy-lyase (transphosphorylating;phosphoenolpyruvate-forming) | CO(2) + ADP + phosphoenolpyruvate ⇌ ATP + oxaloacetate | intracellular | 4.1.1.49 | ETEC_3653 or ETEC_4224 | -
(S)-malate:NAD+ oxidoreductase | H(+) + NADH(2-) + oxaloacetate ⇌ NAD(+) + (S)-malate | intracellular | 1.1.1.299, 1.1.1.37, 1.1.1.38 | ETEC_3497 | -
(S)-malate hydro-lyase (fumarate-forming) | H2O + fumarate(2-) ⇌ (S)-malate | intracellular | 4.2.1.2 | ETEC_1645 or ETEC_1646 or ETEC_4432 | -
(S)-malate:NAD+ oxidoreductase (decarboxylating) | NAD(+) + (S)-malate ⇌ NADH(2-) + CO(2) + pyruvate | intracellular | 1.1.1.38, 1.1.1.39, 1.1.1.40, 4.1.1.3 | ETEC_1549 or ETEC_2567 | -
phosphate:oxaloacetate carboxy-lyase (adding phosphate;phosphoenolpyruvate-forming) | H(+) + oxaloacetate + phosphate ⇌ CO(2) + H2O + phosphoenolpyruvate | intracellular | 4.1.1.31 | ETEC_4224 or ETEC_3653 | -
(S)-Malate:NADP+ oxidoreductase(oxaloacetate-decarboxylating) | CO(2) + pyruvate + NADPH ⇌ NADP(+) + (S)-malate | intracellular | 1.1.1.38, 1.1.1.39, 1.1.1.40, 4.1.1.3 | ETEC_2567 | -
(S)-Malate:(acceptor) oxidoreductase | H(+) + FAD + (S)-malate ⇌ H(+) + FADH2 + oxaloacetate | intracellular | 1.1.5.4, 1.1.99.16 | ETEC_2344 | -
(S)-Lactate:oxaloacetate oxidoreductase | pyruvate + (S)-malate ⇌ (S)-lactate + oxaloacetate | intracellular | 1.1.99.7 | ETEC_3848 | -
(S)-lactaldehyde:NAD+ oxidoreductase | H2O + (S)-lactaldehyde + NAD(+) ⇌ 2 H(+) + NADH(2-) + (S)-lactate | intracellular | 1.2.1.-, 1.2.1.21, 1.2.1.22 | ETEC_1487 | -
(S)-Lactate:ferricytochrome-c 2-oxidoreductase | 2 H(+) + pyruvate + 2 ferrocytochrome c ⇌ (S)-lactate + 2 ferricytochrome c | intracellular | 1.1.2.3 | ETEC_3848 | -
(S)-Lactate:NAD+ oxidoreductase | H(+) + NADH(2-) + pyruvate ⇌ (S)-lactate + NAD(+) | intracellular | 1.1.1.27 | ETEC_3848 | -
enzyme N6-(dihydrolipoyl)lysine:NAD+ oxidoreductase | H(+) + NADH(2-) + Enzyme N6-(lipoyl)lysine ⇌ dihydrolipoylprotein + NAD(+) | intracellular | 1.8.1.4 | ETEC_0112 or ETEC_0736 or ETEC_0737 or ETEC_0110 or ETEC_0111 | -
acetaldehyde:NAD+ oxidoreductase (CoA-acetylating) | H(+) + NADH(2-) + acetyl-CoA(4-) ⇌ CoA + acetaldehyde + NAD(+) | intracellular | 1.2.1.10 | ETEC_0407 or ETEC_1343 or ETEC_2559 | -
pyruvaldehyde:NAD+ oxidoreductase | H2O + methylglyoxal + NAD(+) ⇌ 2 H(+) + NADH(2-) + pyruvate | intracellular | 1.2.1.22, 1.2.1.23, 1.2.1.8 | ETEC_1487 | -
(R)-Lactate:NAD+ oxidoreductase | H(+) + NADH(2-) + pyruvate ⇌ (R)-lactate + NAD(+) | intracellular | 1.1.1.28 | ETEC_1455 or ETEC_2269 | -
(R)-S-Lactoylglutathione hydrolase | H(+) + (R)-lactate + glutathione ⇌ (R)-S-lactoylglutathionate(1-) + H2O | intracellular | 3.1.2.6 | ETEC_0202 | -
(R)-S-Lactoylglutathione methylglyoxal-lyase (isomerizing) | methylglyoxal + glutathione ⇌ (R)-S-lactoylglutathionate(1-) | intracellular | 4.4.1.5 | ETEC_1686 | -
(R)-Lactaldehyde:NAD+ oxidoreductase | H(+) + NADH(2-) + methylglyoxal ⇌ NAD(+) + (R)-lactaldehyde | intracellular | 1.1.1.21, 1.1.1.78, 1.1.1.79 | ETEC_1098 | -
ATP:pyruvate 2-O-phosphotransferase | pyruvate + ATP ⇌ H(+) + ADP + phosphoenolpyruvate | intracellular | 2.7.1.40 | ETEC_1709 or ETEC_1887 or ETEC_2675 or ETEC_1735 | -
ATP:pyruvate,water phosphotransferase | H2O + pyruvate + ATP ⇌ 2 H(+) + AMP + phosphoenolpyruvate + phosphate | intracellular | 2.7.9.2 | ETEC_1735 or ETEC_1709 or ETEC_1887 | -
NTP:pyruvate O2-phosphotransferase | pyruvate + ribonucleoside triphosphate ⇌ ribonucleoside diphosphate + phosphoenolpyruvate | intracellular | 2.7.1.40 | ETEC_1709 or ETEC_1887 or ETEC_1735 | -
GTP:oxaloacetate carboxy-lyase (adding GTP;phosphoenolpyruvate-forming) | H(+) + oxaloacetate + GTP ⇌ CO(2) + GDP(2-) + phosphoenolpyruvate | intracellular | 4.1.1.32 | ETEC_3653 or ETEC_4224 | -
pyruvate:ubiquinone oxidoreductase | H2O + pyruvate + Ubiquinone ⇌ CO(2) + acetate + Ubiquinol | intracellular | 1.2.5.1 | ETEC_0938 | -
ATP:acetate phosphotransferase | acetyl phosphate(2-) + ADP ⇌ acetate + ATP | intracellular | 2.7.2.1, 2.7.2.15 | ETEC_2431 | -
ATP:acetate adenylyltransferase | H(+) + acetate + ATP ⇌ diphosphate(3-) + acetyl AMP | intracellular | 6.2.1.1 | ETEC_4379 | -
acetyl adenylate:CoA acetyltransferase | H(+) + AMP + acetyl-CoA(4-) ⇌ CoA + acetyl AMP | intracellular | 6.2.1.1 | ETEC_4379 | -
diphosphate:acetate phosphotransferase | acetyl phosphate(2-) + phosphate ⇌ diphosphate(3-) + acetate | intracellular | 2.7.2.12 | ETEC_2431 | -
Acetyl phosphate phosphohydrolase | H2O + acetyl phosphate(2-) ⇌ H(+) + acetate + phosphate | intracellular | 3.6.1.7 | ETEC_1038 | -
Acetate:CoA ligase (ADP-forming) | CoA + acetate + ATP ⇌ acetyl-CoA(4-) + ADP + phosphate | intracellular | 6.2.1.13 | ETEC_4379 | -
acetyl-CoA:3-methyl-2-oxobutanoate C-acetyltransferase (thioester-hydrolysing, carboxymethyl-forming) | H2O + acetyl-CoA(4-) + 3-methyl-2-oxobutanoate ⇌ H(+) + CoA + (2S)-2-isopropylmalate(2-) | intracellular | 2.3.3.13, 4.1.3.12 | ETEC_0073 | -
acetyl-CoA:phosphate acetyltransferase | CoA + acetyl phosphate(2-) ⇌ acetyl-CoA(4-) + phosphate | intracellular | 2.3.1.8 | ETEC_2432 or ETEC_2562 | -
Acetyl-CoA:formate C-acetyltransferase | CoA + pyruvate ⇌ acetyl-CoA(4-) + formate | intracellular | 1.97.1.4, 2.3.1.54 | ETEC_0890 or ETEC_0971 or ETEC_3382 or ETEC_4219 or ETEC_0110 or ETEC_0111 or ETEC_0112 | -
acetyl-CoA:glyoxylate C-acetyltransferase (thioester-hydrolysing, carboxymethyl-forming) | H2O + acetyl-CoA(4-) + glyoxylate ⇌ H(+) + CoA + (S)-malate | intracellular | 2.3.3.9, 4.1.3.2 | ETEC_3243 or ETEC_4269 | -
(S)-malate:NADP+ oxidoreductase | H(+) + oxaloacetate + NADPH ⇌ NADP(+) + (S)-malate | intracellular | 1.1.1.299, 1.1.1.82 | ETEC_3497 | -
Acetyl-CoA:carbon-dioxide ligase (ADP-forming) | H(+) + malonyl-CoA(5-) + ADP + phosphate ⇌ acetyl-CoA(4-) + ATP + bicarbonate | intracellular | 6.4.1.2 | ETEC_0180 or ETEC_2452 or ETEC_3514 or ETEC_3515 | -
pyruvate:ferredoxin 2-oxidoreductase (CoA-acetylating) | H(+) + CO(2) + reduced ferredoxin + acetyl-CoA(4-) ⇌ CoA + oxidized ferredoxin + pyruvate | intracellular | 1.2.7.-, 1.2.7.1 | ETEC_0110 or ETEC_0111 or ETEC_0112 or ETEC_0890 or ETEC_0971 or ETEC_3382 or ETEC_4219 or ETEC_1452 | -
ITP:oxaloacetate carboxy-lyase (adding ITP; phosphoenolpyruvate-forming) | H(+) + CO(2) + phosphoenolpyruvate + IDP ⇌ ITP(3-) + oxaloacetate | intracellular | 4.1.1.32, 4.1.1.49 | ETEC_3653 or ETEC_4224 | -
Succinate:ubiquinone oxidoreductase | succinate(2-) + Ubiquinone ⇌ Ubiquinol + fumarate(2-) | intracellular | 1.3.5.1 | ETEC_0732 or ETEC_0733 or ETEC_0734 or ETEC_0735 or ETEC_4500 or ETEC_4501 or ETEC_4502 or ETEC_4503 | -

Genes: ETEC_0110, ETEC_0076, ETEC_0077, ETEC_3964, ETEC_3965, ETEC_4051, ETEC_4052, ETEC_0111, ETEC_0112, ETEC_1709, ETEC_1887, ETEC_2675, ETEC_1735, ETEC_0736, ETEC_0737, ETEC_3653, ETEC_4224, ETEC_1645, ETEC_1646, ETEC_4432, ETEC_3497, ETEC_2358, ETEC_3031, ETEC_0073, ETEC_0407, ETEC_1343, ETEC_2559, ETEC_2432, ETEC_2562, ETEC_2431, ETEC_1487, ETEC_1686, ETEC_1455, ETEC_2269, ETEC_0202, ETEC_1549, ETEC_2567, ETEC_0890, ETEC_0971, ETEC_3382, ETEC_4219, ETEC_2344, ETEC_3243, ETEC_4269, ETEC_3848, ETEC_0938, ETEC_4379, ETEC_0180, ETEC_2452, ETEC_3514, ETEC_3515, ETEC_1098, ETEC_1038, ETEC_1452, ETEC_0732, ETEC_0733, ETEC_0734, ETEC_0735, ETEC_4500, ETEC_4501, ETEC_4502, ETEC_4503